L-isoleucine biosynthesis III in Oribacterium sp. P6A1
Subsystem of Oribacterium_sp._P6A1_[OrispP6A1_FD]-draft (thh32/MiMiC2), a genome-scale metabolic model of Oribacterium sp. P6A1. It holds 12 reactions and 5 genes.

1. pyruvate:thiamin diphosphate acetaldehydetransferase (decarboxylating), EC 4.1.1.1
   H+ + Pyruvate + TPP -> CO2 + 2-Hydroxyethyl-ThPP  (cytosol)
   Genes: scaffold00001_11500_9878 or scaffold00001_14804_13164 or scaffold00002_75544_77142
   KEGG R00014; MetaNetX MNXR102428

2. 2,3-Dihydroxy-3-methylbutanoate:NADP+ oxidoreductase (isomerizing), EC 1.1.1.86, 1.1.1.89
   H+ + NADPH + ALCTT -> NADP + 2,3-Dihydroxy-isovalerate  (cytosol)
   Genes: scaffold00001_17727_16768
   KEGG R03051; MetaNetX MNXR107913

3. 2,3-Dihydroxy-3-methylbutanoate hydro-lyase, EC 4.2.1.9
   2,3-Dihydroxy-isovalerate -> H2O + 3-Methyl-2-oxobutanoate  (cytosol)
   Genes: scaffold00002_140779_142422
   KEGG R01209; MetaNetX MNXR106867

4. (R)-2,3-Dihydroxy-3-methylbutanoate:NADP+ oxidoreductase (isomerizing), EC 1.1.1.86, 1.1.1.89
   NADP + 2,3-Dihydroxy-isovalerate <-> H+ + NADPH + 2-Oxo-3-hydroxyisovalerate  (cytosol)
   Genes: scaffold00001_17727_16768

5. (S)-2-Acetolactate methylmutase, EC 1.1.1.86, 1.1.1.89
   (2S)-2-hydroxy-2-methyl-3-oxobutanoate <-> 2-Oxo-3-hydroxyisovalerate  (cytosol)
   Genes: scaffold00001_17727_16768

6. (S)-2-Aceto-2-hydroxybutanoate:NADP+ oxidoreductase (isomerizing), EC 1.1.1.86, 1.1.1.89
   2-Aceto-2-hydroxybutanoate <-> (R)-3-Hydroxy-3-methyl-2-oxopentanoate  (cytosol)
   Genes: scaffold00001_17727_16768

7. (R)-2,3-Dihydroxy-3-methylpentanoate:NADP+ oxidoreductase (isomerizing), EC 1.1.1.86, 1.1.1.89
   NADP + 2,3-Dihydroxy-3-methylvalerate <-> H+ + NADPH + (R)-3-Hydroxy-3-methyl-2-oxopentanoate  (cytosol)
   Genes: scaffold00001_17727_16768

8. ketol-acid reductoisomerase (2-Acetolactate), EC 1.1.1.86, 1.1.1.89
   H+ + NADPH + 2-Aceto-2-hydroxybutanoate <-> NADP + 2,3-Dihydroxy-3-methylvalerate  (cytosol)
   Genes: scaffold00001_17727_16768

9. (R)-2,3-Dihydroxy-3-methylpentanoate hydro-lyase, EC 4.2.1.9
   2,3-Dihydroxy-3-methylvalerate -> H2O + 3MOP  (cytosol)
   Genes: scaffold00002_140779_142422

10. dihydroxy-acid dehydratase (2,3-dihydroxy-3-methylpentanoate), EC 4.2.1.9
   2,3-Dihydroxy-3-methylvalerate -> H2O + (R)-2-Oxo-3-methylpentanoate  (cytosol)
   Genes: scaffold00002_140779_142422

11. (R)-2,3-Dihydroxy-3-methylbutanoate:NADP+ oxidoreductase (isomerizing), EC 1.1.1.86, 1.1.1.89
   NADP + (2R)-2,3-dihydroxy-3-methylbutanoate <-> H+ + NADPH + (2S)-2-hydroxy-2-methyl-3-oxobutanoate  (cytosol)
   Genes: scaffold00001_17727_16768

12. (R)-2,3-Dihydroxy-3-methylbutanoate hydro-lyase, EC 4.2.1.9
   (2R)-2,3-dihydroxy-3-methylbutanoate -> H2O + 3-Methyl-2-oxobutanoate  (cytosol)
   Genes: scaffold00002_140779_142422